Pathway: Cysteine and methionine metabolism - Helicobacter pylori F30
KEGG pathway hpf00270
Organism: Helicobacter pylori F30 (Prokaryotes > Bacteria > Campylobacterota > Helicobacter)
Genes are placed on KEGG's reference pathway by orthology. The organism may not use every step.
Class: Metabolism > Amino acid metabolism

Cysteine biosynthesis, serine => cysteine (module M00021, complete in this genome):
Step 1: L-Serine <=> O-Acetyl-L-serine. L-Serine + Acetyl-CoA <=> O-Acetyl-L-serine + CoA (R00586, EC 2.3.1.30). Catalysed by serine O-acetyltransferase: cysE (HPF30_0183).
Step 2: O-Acetyl-L-serine + Hydrogen sulfide => L-Cysteine. O-Acetyl-L-serine + Hydrogen sulfide <=> L-Cysteine + Acetate (R00897, EC 2.5.1.47). Catalysed by cysteine synthase: cysK (HPF30_1187).

Methionine biosynthesis, aspartate => homoserine => methionine (module M00017, partly present):
Step 1: L-Aspartate => 4-Phospho-L-aspartate. ATP + L-Aspartate <=> ADP + 4-Phospho-L-aspartate (R00480, EC 2.7.2.4). Catalysed by aspartate kinase: lysC (HPF30_0167).
Step 2: 4-Phospho-L-aspartate => L-Aspartate 4-semialdehyde. L-Aspartate 4-semialdehyde + Orthophosphate + NADP+ <=> 4-Phospho-L-aspartate + NADPH + H+ (R02291, EC 1.2.1.11). Catalysed by aspartate-semialdehyde dehydrogenase: asd (HPF30_0203).
Step 3: L-Aspartate 4-semialdehyde <=> L-Homoserine. L-Homoserine + NAD+ <=> L-Aspartate 4-semialdehyde + NADH + H+ (R01773, EC 1.1.1.3). Catalysed by homoserine dehydrogenase: hom (HPF30_0508). Alternatively: L-Homoserine + NADP+ <=> L-Aspartate 4-semialdehyde + NADPH + H+ (R01775, EC 1.1.1.3). Catalysed by homoserine dehydrogenase: hom.
Step 4: L-Homoserine <=> O-Succinyl-L-homoserine. Reaction R01777. No gene is listed for this step.
Step 5: O-Succinyl-L-homoserine => L-Cystathionine. Reaction R03260. No gene is listed for this step.
Step 6: From the product of step 3: L-Homoserine => O-Phospho-L-homoserine. ATP + L-Homoserine <=> ADP + O-Phospho-L-homoserine (R01771, EC 2.7.1.39). Catalysed by homoserine kinase: thrB (HPF30_0900).
Step 7: O-Phospho-L-homoserine => L-Cystathionine. Reaction R13363. No gene is listed for this step.
Step 8: L-Cystathionine => L-Homocysteine. L-Cystathionine + H2O <=> L-Homocysteine + Ammonia + Pyruvate (R01286, EC 4.4.1.13). Catalysed by cysteine-S-conjugate beta-lyase: metB (HPF30_1186).
Step 9: L-Homocysteine => L-Methionine. Reaction R00946 or R04405. No gene is listed for this step.

Methionine degradation (module M00035, partly present):
Step 1: L-Methionine => S-Adenosyl-L-methionine. Orthophosphate + Diphosphate + S-Adenosyl-L-methionine <=> ATP + L-Methionine + H2O (R00177, EC 2.5.1.6). Catalysed by S-adenosylmethionine synthetase: metK (HPF30_1097).
Step 2: S-Adenosyl-L-methionine => S-Adenosyl-L-homocysteine. S-Adenosyl-L-methionine + DNA cytosine <=> S-Adenosyl-L-homocysteine + 5-Methylcytosine in DNA (R04858, EC 2.1.1.37). Catalysed by DNA (cytosine-5)-methyltransferase 1: HPF30_0268, HPF30_0482, HPF30_0838, ddeM (HPF30_1249), HPF30_1426.
Step 3: S-Adenosyl-L-homocysteine => L-Homocysteine. Reaction R00192. No gene is listed for this step.
Step 4: L-Serine + L-Homocysteine => L-Cystathionine. Reaction R01290. No gene is listed for this step.

Further reactions:
- S-Adenosylmethioninamine => 5'-Methylthioadenosine. S-Adenosylmethioninamine + Putrescine <=> 5'-Methylthioadenosine + Spermidine (R01920, EC 2.5.1.16). Catalysed by spermidine synthase: speE (HPF30_0498).
- 5'-Methylthioadenosine => 5-Methylthio-D-ribose. 5'-Methylthioadenosine + H2O <=> Adenine + 5-Methylthio-D-ribose (R01401, EC 3.2.2.9). Catalysed by adenosylhomocysteine/aminodeoxyfutalosine nucleosidase: HPF30_1168.
- S-Adenosyl-L-homocysteine => S-Ribosyl-L-homocysteine. S-Adenosyl-L-homocysteine + H2O <=> S-Ribosyl-L-homocysteine + Adenine (R00194, EC 3.2.2.9). Catalysed by adenosylhomocysteine/aminodeoxyfutalosine nucleosidase: HPF30_1168.
- S-Ribosyl-L-homocysteine => L-Homocysteine. S-Ribosyl-L-homocysteine <=> (S)-4,5-Dihydroxypentane-2,3-dione + L-Homocysteine (R01291, EC 4.4.1.21). Catalysed by S-ribosylhomocysteine lyase: luxS (HPF30_1185).
- 2-Oxobutanoate <=> (S)-2-Aminobutanoate. (S)-2-Aminobutanoate + 2-Oxoglutarate <=> 2-Oxobutanoate + L-Glutamate (R10991, EC 2.6.1.42). Catalysed by branched-chain amino acid aminotransferase: ilvE (HPF30_1335).
- L-Cysteine <=> Pyruvate. L-Cysteine + H2O <=> Hydrogen sulfide + Pyruvate + Ammonia (R00782, EC 4.4.1.13). Catalysed by cysteine-S-conjugate beta-lyase: metB.
- 3-Sulfino-L-alanine => 3-Sulfinylpyruvate. 3-Sulfino-L-alanine + 2-Oxoglutarate <=> 3-Sulfinylpyruvate + L-Glutamate (R02619, EC 2.6.1.1). Catalysed by aspartate aminotransferase: aspB (HPF30_0659).
- L-Cysteine <=> Mercaptopyruvate. L-Cysteine + 2-Oxoglutarate <=> Mercaptopyruvate + Glutamate (R00896, EC 2.6.1.1). Catalysed by aspartate aminotransferase: aspB.
- L-Cysteate <=> 3-Sulfopyruvate. L-Cysteate + 2-Oxoglutarate <=> 3-Sulfopyruvate + L-Glutamate (R02433, EC 2.6.1.1). Catalysed by aspartate aminotransferase: aspB.
- L-Cystine => Thiocysteine. L-Cystine + H2O <=> Pyruvate + Ammonia + Thiocysteine (R02408, EC 4.4.1.13). Catalysed by cysteine-S-conjugate beta-lyase: metB.
- L-Serine => Dehydroalanine. L-Serine <=> Dehydroalanine + H2O (R00590, EC 4.3.1.17). Catalysed by L-serine dehydratase: sdaA (HPF30_1163).
- 3-Phosphonooxypyruvate <=> 3-Phospho-D-glycerate. 3-Phospho-D-glycerate + NAD+ <=> 3-Phosphonooxypyruvate + NADH + H+ (R01513, EC 1.1.1.95). Catalysed by D-3-phosphoglycerate dehydrogenase / 2-oxoglutarate reductase: serA (HPF30_0330).
- O-Phospho-L-serine => L-Cysteine. O-Phospho-L-serine + Hydrogen sulfide <=> L-Cysteine + Orthophosphate (R07274, EC 2.5.1.47). Catalysed by cysteine synthase: cysK.

Modules complete in this genome:
- Cysteine biosynthesis, serine => cysteine (M00021)
